Vitamin B6 metabolism in Lacticaseibacillus casei
Subsystem of Lactobacillus casei strain Lc1542 (Tjmoutinho/Lactobacillus), a genome-scale metabolic model of Lacticaseibacillus casei. It holds 8 reactions and 6 genes.
The model file names no subsystems; reactions are grouped by the subsystem or pathway that their identifiers have in BiGG, VMH, KEGG or MetaCyc, so a group may be only a fragment of its pathway.

1. D-erythrose 4-phosphate:NAD+ oxidoreductase, EC 1.2.1.72
   H2O + NAD + D-Erythrose4-phosphate => NADH + 2 H+ + 4-Phosphoerythronate  (cytosol)
   Genes: 1582__SBML_DOT0SBML_DOT__peg_._1801 or 1582__SBML_DOT0SBML_DOT__peg_._92

2. NAD-dependent threonine 4-phosphate dehydrogenase, EC 1.1.1.262
   NAD + 4-(Phosphonooxy)-threonine <=> NADH + H+ + 2-Amino-3-oxo-4-phosphonooxybutyrate  (cytosol)
   Genes: 1582__SBML_DOT0SBML_DOT__peg_._756 or 1582__SBML_DOT0SBML_DOT__peg_._756

3. rxn05116
   H+ + 2-Amino-3-oxo-4-phosphonooxybutyrate => CO2 + 3-Amino-2-oxopropyl phosphate  (cytosol)
   Genes: 1582__SBML_DOT0SBML_DOT__peg_._756

4. ATP:pyridoxal 5'-phosphotransferase, EC 2.7.1.35
   ATP + Pyridoxal <=> ADP + Pyridoxal phosphate + H+  (cytosol)
   Genes: 1582__SBML_DOT0SBML_DOT__peg_._1534 or 1582__SBML_DOT0SBML_DOT__peg_._1907

5. O-Phospho-4-hydroxy-L-threonine phospho-lyase (adding water), EC 4.2.3.1
   H2O + 4-(Phosphonooxy)-threonine => Phosphate + 4-Hydroxy-L-threonine  (cytosol)
   Genes: 1582__SBML_DOT0SBML_DOT__peg_._1906

6. ATP:pyridoxine 5'-phosphotransferase, EC 2.7.1.-, 2.7.1.35
   ATP + Pyridoxol <=> ADP + H+ + Pyridoxine phosphate  (cytosol)
   Genes: 1582__SBML_DOT0SBML_DOT__peg_._1534 or 1582__SBML_DOT0SBML_DOT__peg_._1907

7. ATP:pyridoxal 5'-phosphotransferase, EC 2.7.1.35
   ATP + PM <=> ADP + H+ + Pyridoxamine phosphate  (cytosol)
   Genes: 1582__SBML_DOT0SBML_DOT__peg_._1534 or 1582__SBML_DOT0SBML_DOT__peg_._1907

8. Pyridoxal 5-phosphate synthase
   L-Glutamine + Glyceraldehyde3-phosphate + D-Ribulose5-phosphate => 3 H2O + Phosphate + Pyridoxal phosphate + L-Glutamate + H+  (cytosol)

Genes: 1582__SBML_DOT0SBML_DOT__peg_._1801, 1582__SBML_DOT0SBML_DOT__peg_._92, 1582__SBML_DOT0SBML_DOT__peg_._756, 1582__SBML_DOT0SBML_DOT__peg_._1534, 1582__SBML_DOT0SBML_DOT__peg_._1907, 1582__SBML_DOT0SBML_DOT__peg_._1906